Nucleotide interconversion in Erysipelotrichaceae nov ERR1022417
Subsystem of AGORA2 Erysipelotrichaceae nov ERR1022417, a genome-scale metabolic model of Erysipelotrichaceae nov ERR1022417, version 2.01. It holds 51 reactions and 32 genes.

1. Adenylate Kinase (ADK1), EC 2.7.4.3
   AMP + ATP <=> 2 ADP  (cytosol)
   Genes: ERR1022417.contigs.RAST.CDS.1781

2. Adenylate Cyclase (ADNCYC), EC 4.6.1.1
   ATP => 3,5-cyclic AMP(1-) + Diphosphate  (cytosol)
   Genes: ERR1022417.contigs.RAST.CDS.1387 or ERR1022417.contigs.RAST.CDS.1387

3. ADPribose Diphosphatase (ADPRDP), EC 3.6.1.13
   ADPribose + H2O => AMP + 2 H+ + alpha-D-Ribose 5-phosphate  (cytosol)
   Genes: ERR1022417.contigs.RAST.CDS.3110

4. Adenylosuccinate Synthase (ADSS), EC 6.3.4.4
   L-aspartate + GTP + IMP => N6-(1,2-Dicarboxyethyl)-AMP + GDP + 2 H+ + phosphate  (cytosol)
   Genes: ERR1022417.contigs.RAST.CDS.3024

5. 3, 5-Bisphosphate Nucleotidase (BPNT), EC 3.1.3.7, 3.1.3.97
   H2O + adenosine 3,5-bismonophosphate(4-) => AMP + phosphate  (cytosol)

6. ATPcytidine 5-Phosphotransferase (CYTDK1), EC 2.7.1.213, 2.7.1.48
   ATP + Cytidine => ADP + CMP + H+  (cytosol)
   Genes: ERR1022417.contigs.RAST.CDS.2867 or ERR1022417.contigs.RAST.CDS.2618

7. cytidine kinase (GTP) (CYTDK2), EC 2.7.1.213, 2.7.1.48
   Cytidine + GTP => CMP + GDP + H+  (cytosol)
   Genes: ERR1022417.contigs.RAST.CDS.2867 or ERR1022417.contigs.RAST.CDS.2618

8. Cytidylate Kinase (CMP) (CYTK1), EC 2.7.4.14, 2.7.4.25
   ATP + CMP <=> ADP + CDP  (cytosol)
   Genes: ERR1022417.contigs.RAST.CDS.2072 or ERR1022417.contigs.RAST.CDS.3038

9. Nucleoside-Diphosphate Kinase (ATP:CDP) (NDPK3), EC 2.7.4.6
   ATP + CDP <=> ADP + CTP  (cytosol)
   Genes: ERR1022417.contigs.RAST.CDS.1494

10. ribonucleoside-triphosphate reductase (CTP) (RNTR3), EC 1.17.4.2
   CTP + Reduced thioredoxin => dCTP + H2O + Oxidized thioredoxin  (cytosol)
   Genes: ERR1022417.contigs.RAST.CDS.2647 or ERR1022417.contigs.RAST.CDS.3342

11. Nucleoside-Diphosphate Kinase (ATP:dCDP) (NDPK7), EC 2.7.4.6
   ATP + dCDP <=> ADP + dCTP  (cytosol)
   Genes: ERR1022417.contigs.RAST.CDS.1494

12. Ribonucleoside-Diphosphate Reductase (CDP) (RNDR3), EC 1.17.4.1
   CDP + Reduced thioredoxin => dCDP + H2O + Oxidized thioredoxin  (cytosol)
   Genes: ERR1022417.contigs.RAST.CDS.2796 or ERR1022417.contigs.RAST.CDS.2797

13. Cytidylate Kinase (dCMP) (CYTK2), EC 2.7.4.13, 2.7.4.14, 2.7.4.25
   ATP + dCMP <=> ADP + dCDP  (cytosol)
   Genes: ERR1022417.contigs.RAST.CDS.3038 or ERR1022417.contigs.RAST.CDS.2072

14. Deoxyguanylate Kinase (dGMP:ATP) (DGK1), EC 2.7.4.12, 2.7.4.13, 2.7.4.8
   ATP + dGMP <=> ADP + dGDP  (cytosol)
   Genes: ERR1022417.contigs.RAST.CDS.1992

15. Nucleoside-Diphosphate Kinase (ATP:dGDP) (NDPK5), EC 2.7.4.6
   ATP + dGDP <=> ADP + dGTP  (cytosol)
   Genes: ERR1022417.contigs.RAST.CDS.1494

16. Nucleoside triphosphate tripolyhydrolase (NTPTP1), EC 3.1.5.1
   dGTP + H2O => Deoxyguanosine + triphosphate(5-)  (cytosol)
   Genes: ERR1022417.contigs.RAST.CDS.2789 or ERR1022417.contigs.RAST.CDS.2147

17. adenylate kinase (Inorganic triphosphate) (ADK2), EC 2.7.4.3
   AMP + triphosphate(5-) <=> ADP + Diphosphate  (cytosol)
   Genes: ERR1022417.contigs.RAST.CDS.1781

18. Deoxyuridine Kinase (ATP:Deoxyuridine) (DURIK1), EC 2.7.1.145, 2.7.1.21
   ATP + Deoxyuridine => ADP + dUMP + H+  (cytosol)
   Genes: ERR1022417.contigs.RAST.CDS.2094

19. Deoxyuridine Phosphorylase (DURIPP), EC 2.4.2.1, 2.4.2.2, 2.4.2.3, 2.4.2.4
   Deoxyuridine + phosphate <=> 2-Deoxy-D-ribose 1-phosphate + uracil  (cytosol)
   Genes: (ERR1022417.contigs.RAST.CDS.965 or ERR1022417.contigs.RAST.CDS.101 or ERR1022417.contigs.RAST.CDS.2061) or ERR1022417.contigs.RAST.CDS.2964

20. hypoxanthine dehydrogenase (HXAND), EC 1.17.1.4
   H2O + Hypoxanthine + NAD+ => H+ + NADH + Xanthine  (cytosol)
   Genes: ERR1022417.contigs.RAST.CDS.2535

21. Purine-Nucleoside Phosphorylase (Xanthosine) (PUNP7), EC 2.4.2.-, 2.4.2.1
   phosphate + xanthosine <=> alpha-D-Ribose 1-phosphate + Xanthine  (cytosol)
   Genes: ERR1022417.contigs.RAST.CDS.2061 or ERR1022417.contigs.RAST.CDS.101 or ERR1022417.contigs.RAST.CDS.965

22. Purine-Nucleoside Phosphorylase (Adenosine) (PUNP1), EC 2.4.2.1
   Adenosine + phosphate <=> Adenine + alpha-D-Ribose 1-phosphate  (cytosol)
   Genes: ERR1022417.contigs.RAST.CDS.2061 or ERR1022417.contigs.RAST.CDS.101 or ERR1022417.contigs.RAST.CDS.965

23. IMP Dehydrogenase (IMPD), EC 1.1.1.205
   H2O + IMP + NAD+ => H+ + NADH + Xanthosine 5-phosphate  (cytosol)
   Genes: ERR1022417.contigs.RAST.CDS.335

24. GMP Synthase (GMPS2), EC 6.3.5.2
   ATP + L-glutamine + H2O + Xanthosine 5-phosphate => AMP + L-glutamate + GMP + 2 H+ + Diphosphate  (cytosol)
   Genes: ERR1022417.contigs.RAST.CDS.779 or ERR1022417.contigs.RAST.CDS.1714 or ERR1022417.contigs.RAST.CDS.1053 or ERR1022417.contigs.RAST.CDS.606 or ERR1022417.contigs.RAST.CDS.2039

25. Guanylate Kinase (GMP:ATP) (GK1), EC 2.7.4.8
   ATP + GMP <=> ADP + GDP  (cytosol)
   Genes: ERR1022417.contigs.RAST.CDS.1992

26. guanylate kinase (GMPdATP) (GK2), EC 2.7.4.8
   dATP + GMP <=> dADP + GDP  (cytosol)
   Genes: ERR1022417.contigs.RAST.CDS.1992

27. Nucleoside-Diphosphate Kinase (ATP:dADP) (NDPK8), EC 2.7.4.6
   ATP + dADP <=> ADP + dATP  (cytosol)
   Genes: ERR1022417.contigs.RAST.CDS.1494

28. ATP:AMP Phosphotransferase Ec:2.7.4.11 (r0345)
   ATP + dAMP(2-) <=> ADP + dADP  (cytosol)
   Genes: ERR1022417.contigs.RAST.CDS.1781

29. 5-Nucleotidase (GMP) (NTD9), EC 3.1.3.5
   GMP + H2O => Guanosine + phosphate  (cytosol)
   Genes: ERR1022417.contigs.RAST.CDS.3008

30. 5-Nucleotidase (XMP) (NTD10), EC 3.1.3.5
   H2O + Xanthosine 5-phosphate => phosphate + xanthosine  (cytosol)
   Genes: ERR1022417.contigs.RAST.CDS.3008

31. Nucleoside-Diphosphate Kinase (ATP:GDP) (NDPK1), EC 2.7.4.6
   ATP + GDP <=> ADP + GTP  (cytosol)
   Genes: ERR1022417.contigs.RAST.CDS.1494

32. Nucleoside-Diphosphate Kinase (ATP:UDP) (NDPK2), EC 2.7.4.6
   ATP + UDP <=> ADP + UTP  (cytosol)
   Genes: ERR1022417.contigs.RAST.CDS.1494

33. CTP Synthase (NH3) (CTPS1), EC 6.3.4.2
   ATP + Ammonium + UTP => ADP + CTP + 2 H+ + phosphate  (cytosol)
   Genes: ERR1022417.contigs.RAST.CDS.3026

34. UTPcytidine 5-phosphotransferase (CYTDK4), EC 2.7.1.48
   Cytidine + UTP => CMP + H+ + UDP  (cytosol)
   Genes: ERR1022417.contigs.RAST.CDS.2867 or ERR1022417.contigs.RAST.CDS.2618

35. ribonucleoside-triphosphate reductase (UTP) (RNTR4), EC 1.17.4.2
   Reduced thioredoxin + UTP => dUTP + H2O + Oxidized thioredoxin  (cytosol)
   Genes: ERR1022417.contigs.RAST.CDS.2647 or ERR1022417.contigs.RAST.CDS.3342

36. Nucleoside-Diphosphate Kinase (ATP:dUDP) (NDPK6), EC 2.7.4.6
   ATP + dUDP <=> ADP + dUTP  (cytosol)
   Genes: ERR1022417.contigs.RAST.CDS.1494

37. 5-Nucleotidase (dAMP) (NTD6), EC 3.1.3.5, 3.1.3.89
   dAMP(2-) + H2O => 2-deoxyadenosine + phosphate  (cytosol)
   Genes: ERR1022417.contigs.RAST.CDS.3008

38. Deoxyadenosine Deaminase (DADA), EC 3.5.4.4
   2-deoxyadenosine + H2O + H+ => Deoxyinosine + Ammonium  (cytosol)
   Genes: ERR1022417.contigs.RAST.CDS.2038

39. 5-Nucleotidase (AMP) (NTD7), EC 3.1.3.5
   AMP + H2O => Adenosine + phosphate  (cytosol)
   Genes: ERR1022417.contigs.RAST.CDS.3008

40. 5-Nucleotidase (dGMP) (NTD8), EC 3.1.3.5, 3.1.3.89
   dGMP + H2O => Deoxyguanosine + phosphate  (cytosol)
   Genes: ERR1022417.contigs.RAST.CDS.3008

41. Ribonucleoside-Diphosphate Reductase (ADP) (RNDR1), EC 1.17.4.1
   ADP + Reduced thioredoxin => dADP + H2O + Oxidized thioredoxin  (cytosol)
   Genes: ERR1022417.contigs.RAST.CDS.2796 or ERR1022417.contigs.RAST.CDS.2797

42. Ribonucleoside-Diphosphate Reductase (GDP) (RNDR2), EC 1.17.4.1
   GDP + Reduced thioredoxin => dGDP + H2O + Oxidized thioredoxin  (cytosol)
   Genes: ERR1022417.contigs.RAST.CDS.2796 or ERR1022417.contigs.RAST.CDS.2797

43. Ribonucleoside-Diphosphate Reductase (UDP) (RNDR4), EC 1.17.4.1
   Reduced thioredoxin + UDP => dUDP + H2O + Oxidized thioredoxin  (cytosol)
   Genes: ERR1022417.contigs.RAST.CDS.2796 or ERR1022417.contigs.RAST.CDS.2797

44. ribonucleoside-triphosphate reductase (ATP) (RNTR1), EC 1.17.4.2
   ATP + Reduced thioredoxin => dATP + H2O + Oxidized thioredoxin  (cytosol)
   Genes: ERR1022417.contigs.RAST.CDS.3342 or ERR1022417.contigs.RAST.CDS.2647

45. ribonucleoside-triphosphate reductase (GTP) (RNTR2), EC 1.17.4.2
   GTP + Reduced thioredoxin => dGTP + H2O + Oxidized thioredoxin  (cytosol)
   Genes: ERR1022417.contigs.RAST.CDS.2647 or ERR1022417.contigs.RAST.CDS.3342

46. Thymidine Kinase (ATP:Thymidine) (TMDK1), EC 2.7.1.145, 2.7.1.21
   ATP + Thymidine => ADP + dTMP + H+  (cytosol)
   Genes: ERR1022417.contigs.RAST.CDS.2094

47. DTMP Kinase (DTMPK), EC 2.7.4.12, 2.7.4.13, 2.7.4.9
   ATP + dTMP => ADP + dTDP  (cytosol)
   Genes: ERR1022417.contigs.RAST.CDS.1397

48. Nucleoside-Diphosphate Kinase (ATP:dTDP) (NDPK4), EC 2.7.4.6
   ATP + dTDP <=> ADP + dTTP  (cytosol)
   Genes: ERR1022417.contigs.RAST.CDS.1494

49. uridylate kinase (UMP) (URIDK1), EC 2.7.4.22
   ATP + UMP => ADP + UDP  (cytosol)

50. ITPcytidine 5-phosphotransferase (CYTDK3), EC 2.7.4.14
   Cytidine + ITP(3-) => CMP + H+ + IDP(3-)  (cytosol)
   Genes: ERR1022417.contigs.RAST.CDS.2072 or ERR1022417.contigs.RAST.CDS.3038

51. Nucleoside-Diphosphate Kinase (ATP:IDP) (NDPK9), EC 2.7.4.6
   ATP + IDP(3-) <=> ADP + ITP(3-)  (cytosol)
   Genes: ERR1022417.contigs.RAST.CDS.1494

Genes: ERR1022417.contigs.RAST.CDS.1781, ERR1022417.contigs.RAST.CDS.1387, ERR1022417.contigs.RAST.CDS.3110, ERR1022417.contigs.RAST.CDS.3024, ERR1022417.contigs.RAST.CDS.3026, ERR1022417.contigs.RAST.CDS.2867, ERR1022417.contigs.RAST.CDS.2618, ERR1022417.contigs.RAST.CDS.2072, ERR1022417.contigs.RAST.CDS.3038, ERR1022417.contigs.RAST.CDS.2038, ERR1022417.contigs.RAST.CDS.1992, ERR1022417.contigs.RAST.CDS.1397, ERR1022417.contigs.RAST.CDS.2094, ERR1022417.contigs.RAST.CDS.965, ERR1022417.contigs.RAST.CDS.101, ERR1022417.contigs.RAST.CDS.2061, ERR1022417.contigs.RAST.CDS.2964, ERR1022417.contigs.RAST.CDS.779, ERR1022417.contigs.RAST.CDS.1714, ERR1022417.contigs.RAST.CDS.1053, ERR1022417.contigs.RAST.CDS.606, ERR1022417.contigs.RAST.CDS.2039, ERR1022417.contigs.RAST.CDS.2535, ERR1022417.contigs.RAST.CDS.335, ERR1022417.contigs.RAST.CDS.1494, ERR1022417.contigs.RAST.CDS.3008, ERR1022417.contigs.RAST.CDS.2789, ERR1022417.contigs.RAST.CDS.2147, ERR1022417.contigs.RAST.CDS.2796, ERR1022417.contigs.RAST.CDS.2797, ERR1022417.contigs.RAST.CDS.3342, ERR1022417.contigs.RAST.CDS.2647